CDP-6-deoxy-D-gulose biosynthesis in an organism or community that the file does not name
Subsystem of Rectum.out.p_ctg.gfa.seq.fa.len.circular.fa.192 (ParkinsonLab/ChickenGIT_modeling), a genome-scale metabolic model of an organism or community that the file does not name. It holds 5 reactions and 2 genes.

1. alpha-D-Glucose 1-phosphate 1,6-phosphomutase (rxn00704_c0), EC 5.4.2.2, 2.7.5.1
   Glucose-1-phosphate <=> D-glucose-6-phosphate  (cytosol)
   Genes: Rectum_out_p_ctg_gfa_seq_fa_len_circular_558043_559362
   KEGG R08639; MetaNetX MNXR102548

2. D-Ribose 1,5-phosphomutase (rxn00778_c0), EC 5.4.2.7, 2.7.5.6
   Ribose 1-phosphate <=> ribose-5-phosphate  (cytosol)
   Genes: Rectum_out_p_ctg_gfa_seq_fa_len_circular_558043_559362 or Rectum_out_p_ctg_gfa_seq_fa_len_circular_656106_654943
   MetaNetX MNXR106810

3. alpha-D-Hexose 1-phosphate 1,6-phosphomutase (rxn02379_c0), EC 5.4.2.2, 2.7.5.1
   alpha-D-Hexose 1-phosphate <=> alpha-D-Hexose 6-phosphate  (cytosol)
   Genes: Rectum_out_p_ctg_gfa_seq_fa_len_circular_558043_559362
   KEGG R03319; MetaNetX MNXR108091

4. alpha-D-glucose 1,6-phosphomutase (rxn12204_c0), EC 5.4.2.2, 2.7.5.1
   Glucose-1-phosphate <=> beta-D-Glucose 6-phosphate  (cytosol)
   Genes: Rectum_out_p_ctg_gfa_seq_fa_len_circular_558043_559362

5. D-Ribose 1,5-phosphomutase (rxn15115_c0), EC 5.4.2.7, 2.7.5.6
   Ribose 1-phosphate <=> alpha-D-Ribose 5-phosphate  (cytosol)
   Genes: Rectum_out_p_ctg_gfa_seq_fa_len_circular_558043_559362 or Rectum_out_p_ctg_gfa_seq_fa_len_circular_656106_654943

Genes: Rectum_out_p_ctg_gfa_seq_fa_len_circular_558043_559362, Rectum_out_p_ctg_gfa_seq_fa_len_circular_656106_654943